Thiobacillus_denitrificans_ATCC_25259_SEED_model (yw595/SEED): Phenylalanine and Tyrosine Branches from Chorismate
Organism: Thiobacillus denitrificans ATCC 25259
5 reactions and 3 genes.

1. L-Aspartate:2-oxoglutarate aminotransferase (rxn01270), EC 2.6.1.57
   Oxaloacetate + Pretyrosine <-> L-Aspartate + Prephenate  (cytosol)
   Genes: peg.542

2. Prephenate:NADP+ oxidoreductase(decarboxylating) (rxn01269), EC 1.3.1.13
   NADP + Prephenate -> NADPH + CO2 + p-hydroxyphenylpyruvate  (cytosol)
   Genes: peg.543

3. L-Tyrosine:2-oxoglutarate aminotransferase (rxn00527), EC 2.6.1.1, 2.6.1.9
   2-Oxoglutarate + L-Tyrosine <-> L-Glutamate + p-hydroxyphenylpyruvate  (cytosol)
   Genes: peg.1809 and peg.542

4. L-Phenylalanine:2-oxoglutarate aminotransferase (rxn00493), EC 2.6.1.1, 2.6.1.9
   2-Oxoglutarate + L-Phenylalanine <-> L-Glutamate + Phenylpyruvate  (cytosol)
   Genes: peg.1809 and peg.542

5. Prephenate:NAD+ oxidoreductase(decarboxylating) (rxn01268), EC 1.3.1.43
   NAD + Prephenate -> NADH + CO2 + p-hydroxyphenylpyruvate  (cytosol)
   Genes: peg.543